Cardiolipin Biosynthesis CL(a-13:0/i-13:0/i-18:0/i-19:0)[rac] (SMP0556889, PW588465)

Organism: Bos taurus
Category: Metabolite Pathway / Metabolic
Propagated by homology from SMP0379729

Description:
Cardiolipin (CL) is an important component of the inner mitochondrial membrane where it constitutes about 20% of the total lipid composition. It is essential for the optimal function of numerous enzymes that are involved in mitochondrial energy metabolism (Wikipedia). Cardiolipin biosynthesis occurs mainly in the mitochondria, but there also exists an alternative synthesis route for CDP-diacylglycerol that takes place in the endoplasmic reticulum. This second route may supplement this pathway. All membrane-localized enzymes are coloured dark green in the image. First, dihydroxyacetone phosphate (or glycerone phosphate) from glycolysis is used by the cytosolic enzyme glycerol-3-phosphate dehydrogenase [NAD(+)] to synthesize sn-glycerol 3-phosphate. Second, the mitochondrial outer membrane enzyme glycerol-3-phosphate acyltransferase esterifies an acyl-group to the sn-1 position of sn-glycerol 3-phosphate to form 1-acyl-sn-glycerol 3-phosphate (lysophosphatidic acid or LPA). Third, the enzyme 1-acyl-sn-glycerol-3-phosphate acyltransferase converts LPA into phosphatidic acid (PA or 1,2-diacyl-sn-glycerol 3-phosphate) by esterifying an acyl-group to the sn-2 position of the glycerol backbone. PA is then transferred to the inner mitochondrial membrane to continue cardiolipin synthesis. Fourth, magnesium-dependent phosphatidate cytidylyltransferase catalyzes the conversion of PA into CDP-diacylglycerol. Fifth, CDP-diacylglycerol--glycerol-3-phosphate 3-phosphatidyltransferase synthesizes phosphatidylglycerophosphate (PGP). Sixth, phosphatidylglycerophosphatase and protein-tyrosine phosphatase dephosphorylates PGP to form phosphatidylglycerol (PG). Last, cardiolipin synthase catalyzes the synthesis of cardiolipin by transferring a phosphatidyl group from a second CDP-diacylglycerol to PG. It requires a divalent metal cation cofactor.

Proteins:
Glycerol-3-phosphate dehydrogenase [NAD(+)], cytoplasmic (GPD1, Q5EA88); Glycerol-3-phosphate dehydrogenase [NAD(+)], cytoplasmic (GPD1, Q2HJE6); Phosphatidate cytidylyltransferase 2 (CDS2, A0JNC1); CDP-diacylglycerol--glycerol-3-phosphate 3-phosphatidyltransferase, mitochondrial (PGS1, Q2KJ28); Glycerol-3-phosphate acyltransferase; 1-Acyl-sn-glycerol-3-phosphate acyltransferase epsilon; Phosphatidylglycerophosphatase and protein-tyrosine phosphatase 1; Cardiolipin synthase

Genes in the diagram:
GPAM, AGPAT4, PTPMT1, CRLS1

Metabolites:
Anteisotridecanoyl-CoA; CDP-DG(a-13:0/i-13:0); CDP-DG(i-18:0/i-19:0); Coenzyme A; Cytidine monophosphate; Cytidine triphosphate; Dihydroxyacetone phosphate; Glycerol 3-phosphate; Hydrogen Ion; Isotridecanoyl-CoA; LysoPA(a-13:0/0:0); NAD; NADH; PA(a-13:0/i-13:0); PG(16:0/16:0); PGP(a-13:0/i-13:0); Phosphate; Pyrophosphate; Water

Reactions among these elements:
1. Dihydroxyacetone phosphate + NADH => Glycerol 3-phosphate + NAD; enzyme: Glycerol-3-phosphate dehydrogenase [NAD(+)], cytoplasmic (GPD1)
2. Anteisotridecanoyl-CoA + Glycerol 3-phosphate => Coenzyme A + LysoPA(a-13:0/0:0); enzyme: Glycerol-3-phosphate acyltransferase
3. LysoPA(a-13:0/0:0) + Isotridecanoyl-CoA => PA(a-13:0/i-13:0) + Coenzyme A; enzyme: 1-Acyl-sn-glycerol-3-phosphate acyltransferase epsilon
4. Cytidine triphosphate + PA(a-13:0/i-13:0) => Pyrophosphate + CDP-DG(a-13:0/i-13:0); enzyme: Phosphatidate cytidylyltransferase 2
5. CDP-DG(a-13:0/i-13:0) + Glycerol 3-phosphate => PGP(a-13:0/i-13:0) + Cytidine monophosphate; enzyme: CDP-diacylglycerol--glycerol-3-phosphate 3-phosphatidyltransferase, mitochondrial

References:
PMID 16305752, PMID 16276094, PMID 19393038